One subsystem of CL_bin_14_pep (JianfengLiu1/Biohydrogen_GEMs_iMeta), a genome-scale metabolic model of an organism or community that the file does not name: 3 reactions and 5 genes.
The model file names no subsystems; reactions are grouped by the subsystem or pathway that their identifiers have in BiGG, VMH, KEGG or MetaCyc, so a group may be only a fragment of its pathway.

1. Alanine racemase, EC 5.1.1.1
   L-Alanine ⇌ D-Alanine  (cytosol)
   Genes: CL_bin_14_GM000421 or CL_bin_14_GM001551 or CL_bin_14_GM001800

2. L-alanine transaminase, EC 2.6.1.2
   2-Oxoglutarate + L-Alanine ⇌ L-Glutamate + Pyruvate  (cytosol)
   Genes: CL_bin_14_GM002148

3. E L-alanine-alpha-keto acid aminotransferase, EC 2.6.1.12
   L-Alanine + Oxaloacetate ⇌ L-Aspartate + Pyruvate  (cytosol)
   Genes: CL_bin_14_GM002066

Genes: CL_bin_14_GM000421, CL_bin_14_GM001551, CL_bin_14_GM001800, CL_bin_14_GM002148, CL_bin_14_GM002066

Subsystem: Alanine and Aspartate Metabolism